Ubiquinone and other terpenoid-quinone biosynthesis in Providencia stuartii FDAARGOS 87
Subsystem of AGORA2 Providencia stuartii FDAARGOS 87, a genome-scale metabolic model of Providencia stuartii FDAARGOS 87, version 2.01. It holds 22 reactions and 14 genes.
Reactions are grouped by the subsystem they have in other AGORA2 strains.

reaction | equation | compartment | EC | gene rule | PMID
oxidoreductase | 2-Octaprenyl-3-methyl-6-methoxy-1,4-benzoquinone + NADPH + O2 => H2O + NADP+ + 2-Octaprenyl-3-methyl-5-hydroxy-6-methoxy-1,4-benzoquinone | cytoplasm | 1.14.13.- | Providencia_stuartii_FDAARGOS_87__.RAST.CDS.3653 | -
3-demethylubiquinone-9 3-o-methyltransferase | S-Adenosyl-L-methionine + 2-Octaprenyl-3-methyl-5-hydroxy-6-methoxy-1,4-benzoquinone <=> S-Adenosyl-L-homocysteine + Ubiquinone-8 | cytoplasm | 2.1.1.64 | Providencia_stuartii_FDAARGOS_87__.RAST.CDS.827 | -
Chorismate pyruvate lyase | chorismate => 4-hydroxybenzoate + Pyruvate | cytoplasm | 4.1.3.40 | Providencia_stuartii_FDAARGOS_87__.RAST.CDS.2112 | -
Hydroxybenzoate octaprenyltransferase | 4-hydroxybenzoate + all-trans-Octaprenyl diphosphate => 3-Octaprenyl-4-hydroxybenzoate + Diphosphate | cytoplasm | 2.5.1.39 | Providencia_stuartii_FDAARGOS_87__.RAST.CDS.2111 | -
Octaprenyl-hydroxybenzoate decarboxylase | 3-Octaprenyl-4-hydroxybenzoate + H+ => 2-Octaprenylphenol + CO2 | cytoplasm | 4.1.1.- | Providencia_stuartii_FDAARGOS_87__.RAST.CDS.1971 or Providencia_stuartii_FDAARGOS_87__.RAST.CDS.876 | -
R04987 | 2-Octaprenylphenol + H+ + NADPH + O2 => 2-Octaprenyl-6-hydroxyphenol + H2O + NADP+ | cytoplasm | 1.14.13.- | Providencia_stuartii_FDAARGOS_87__.RAST.CDS.1977 | -
2-octaprenyl-6-hydroxyphenol methylase | 2-Octaprenyl-6-hydroxyphenol + S-Adenosyl-L-methionine => 2-Octaprenyl-6-methoxyphenol + S-Adenosyl-L-homocysteine + H+ | cytoplasm | 2.1.1.222, 2.1.1.64 | Providencia_stuartii_FDAARGOS_87__.RAST.CDS.827 | -
2-octaprenyl-6-methoxyphenol hydroxylase | 2-Octaprenyl-6-methoxyphenol + O2 => 2-Octaprenyl-6-methoxy-1,4-benzoquinone + H2O | cytoplasm | 1.14.13.- | Providencia_stuartii_FDAARGOS_87__.RAST.CDS.1137 | -
2-octaprenyl-6-methoxyphenol hydroxylase (anaerobic) | 2-Octaprenyl-6-methoxyphenol + 2 ATP + 3 H2O + NAD+ => 2-Octaprenyl-6-methoxy-1,4-benzoquinol + 2 ADP + 3 H+ + NADH + 2 phosphate | cytoplasm | 1.14.13.- | - | -
2-Octaprenyl-6-methoxy-benzoquinol methylase | 2-Octaprenyl-6-methoxy-1,4-benzoquinol + S-Adenosyl-L-methionine => 2-Octaprenyl-3-methyl-6-methoxy- 1,4-benzoquinol + S-Adenosyl-L-homocysteine + H+ | cytoplasm | 2.1.1.201 | - | -
2-Octaprenyl-3-methyl-6-methoxy-1,4-benzoquinol hydroxylase (anaerobic) | 2-Octaprenyl-3-methyl-6-methoxy- 1,4-benzoquinol + 2 ATP + 3 H2O + NAD+ => 2-Octaprenyl-3-methyl-5-hydroxy-6-methoxy-1,4-benzoquinol + 2 ADP + 3 H+ + NADH + 2 phosphate | cytoplasm | 1.14.13.- | - | -
3-Dimethylubiquinonol 3-methyltransferase | 2-Octaprenyl-3-methyl-5-hydroxy-6-methoxy-1,4-benzoquinol + S-Adenosyl-L-methionine => S-Adenosyl-L-homocysteine + H+ + Ubiquinol-8 | cytoplasm | 2.1.1.64 | - | -
2-Octaprenylphenol hydroxylase (anaerobic) | 2-Octaprenylphenol + 2 ATP + 3 H2O + NAD+ => 2-Octaprenyl-6-hydroxyphenol + 2 ADP + 3 H+ + NADH + 2 phosphate | cytoplasm | - | - | -
isochorismate synthase | chorismate <=> Isochorismate | cytoplasm | 5.4.99.6 | Providencia_stuartii_FDAARGOS_87__.RAST.CDS.840 or Providencia_stuartii_FDAARGOS_87__.RAST.CDS.840 | -
2-succinyl-5-enolpyruvyl-6-hydroxy-3-cyclohexene-1-carboxylic-acid synthase | 2-Oxoglutarate + H+ + Isochorismate => 2-Succinyl-5-enolpyruvyl-6-hydroxy-3-cyclohexene-1-carboxylate + CO2 | cytoplasm | 2.2.1.9 | Providencia_stuartii_FDAARGOS_87__.RAST.CDS.839 | -
2-succinyl-6-hydroxy-2,4-cyclohexadiene-1-carboxylate synthase | 2-Succinyl-5-enolpyruvyl-6-hydroxy-3-cyclohexene-1-carboxylate => 2-Succinyl-6-hydroxy-2,4-cyclohexadiene-1-carboxylate + Pyruvate | cytoplasm | 4.2.99.20 | Providencia_stuartii_FDAARGOS_87__.RAST.CDS.838 | -
O-succinylbenzoate-CoA synthase | 2-Succinyl-6-hydroxy-2,4-cyclohexadiene-1-carboxylate => H2O + o-Succinylbenzoate | cytoplasm | 4.2.1.- | Providencia_stuartii_FDAARGOS_87__.RAST.CDS.836 | -
o-succinylbenzoate-CoA ligase | ATP + CoA + o-Succinylbenzoate => AMP + Diphosphate + O-Succinylbenzoyl-CoA | cytoplasm | 6.2.1.26 | Providencia_stuartii_FDAARGOS_87__.RAST.CDS.835 | -
1,4-dihydroxy-2-naphthoyl-CoA synthase | H+ + O-Succinylbenzoyl-CoA => 1,4-Dihydroxy-2-naphthoyl-CoA + H2O | cytoplasm | - | Providencia_stuartii_FDAARGOS_87__.RAST.CDS.837 | -
naphthoate synthase | O-Succinylbenzoyl-CoA => CoA + 1,4-Dihydroxy-2-naphthoate | cytoplasm | 4.1.3.36 | Providencia_stuartii_FDAARGOS_87__.RAST.CDS.837 | -
1,4-dihydroxy-2-naphthoate octaprenyltransferase | 1,4-Dihydroxy-2-naphthoate + H+ + all-trans-Octaprenyl diphosphate => 2-Demethylmenaquinol 8 + CO2 + Diphosphate | cytoplasm | 2.5.1.74 | - | -
S-adenosylmethione:2-demthylmenaquinole methyltransferase (menaquinone 8) | 2-Demethylmenaquinol 8 + S-Adenosyl-L-methionine => S-Adenosyl-L-homocysteine + H+ + Menaquinol 8 | cytoplasm | 2.1.1.163 | - | -